AGORA2 Escherichia coli KTE104: Nucleotide sugar metabolism
Organism: Escherichia coli KTE104
6 reactions and 20 genes.

reaction | equation | compartment | EC | gene rule | PMID
GTP:alpha-D-glucose-1-phosphate guanylyltransferase | D-Glucose 1-phosphate + GTP + H+ -> GDP-glucose + Diphosphate | cytosol | - | WI5_RS20770 or WP_000011612.1 | -
CDP-3,6-dideoxy-D-glucose 2-epimerase | CDP-3,6-dideoxy-D-glucose <-> CDP-3,6-dideoxy-D-mannose | cytosol | - | WP_000734424.1 or WI5_RS05235 or WP_000866670.1 or WI5_RS14250 | -
ADP:glucose-1-phosphate adenylyltransferase | ADP + D-Glucose 1-phosphate + H+ <-> ADP alpha-D-glucoside(2-) + phosphate | cytosol | - | WP_001090361.1 | -
Glucose-1-Phosphate Thymidylyltransferase | dTTP + D-Glucose 1-phosphate + H+ -> dTDP-glucose(2-) + Diphosphate | cytosol | 2.7.7.24 | WI5_RS14210 or WI5_RS05220 or WP_000857506.1 or WI5_RS09605 or WP_000166786.1 | -
DTDPglucose 4, 6-Dehydratase | dTDP-glucose(2-) -> dTDP-4-dehydro-6-deoxy-alpha-D-glucose(2-) + H2O | cytosol | 4.2.1.46 | WP_000699425.1 or WI5_RS05225 or WP_000699467.1 or WI5_RS14200 or WP_001226622.1 or WI5_RS09595 | -
ATP:D-ribose-5-phosphate 1-phosphotransferase | ATP + alpha-D-Ribose 5-phosphate <-> ADP + H+ + D-Ribose 1,5-bisphosphate | cytosol | - | WI5_RS19160 or WP_000068076.1 | -